SRR9275004.asm1 (Gibbons-Lab/2021_microbiome_course_data): Vitamins and Cofactor Biosynthesis
Organism: an organism or community that the file does not name
5 reactions and 1 gene.
The model file names no subsystems; reactions are grouped by the subsystem or pathway that their identifiers have in BiGG, VMH, KEGG or MetaCyc, so a group may be only a fragment of its pathway.

reaction | equation | compartment | EC | gene rule | PMID
HMPK2: Hydroxymethylpyrimidine kinase (CTP) | 4-Amino-5-hydroxymethyl-2-methylpyrimidine + CTP → 4-Amino-2-methyl-5-phosphomethylpyrimidine + CDP + H+ | cytosol | - | k141_15_143 | -
HMPK3: Hydroxymethylpyrimidine kinase (UTP) | 4-Amino-5-hydroxymethyl-2-methylpyrimidine + UTP → 4-Amino-2-methyl-5-phosphomethylpyrimidine + H+ + UDP | cytosol | - | k141_15_143 | -
HMPK4: Hydroxymethylpyrimidine kinase (GTP) | 4-Amino-5-hydroxymethyl-2-methylpyrimidine + GTP → 4-Amino-2-methyl-5-phosphomethylpyrimidine + GDP + H+ | cytosol | - | k141_15_143 | -
PPNCL: Phosphopantothenate-cysteine ligase | D-4'-Phosphopantothenate + CTP + L-Cysteine → N-((R)-4-Phosphopantothenoyl)-L-cysteine + CDP + H+ + Phosphate | cytosol | 6.3.2.5 | - | -
PPPGO4: Protoporphyrinogen oxidase (anaerobic, FAD) | 3 FAD + Protoporphyrinogen IX → 3 FADH2 + Protoporphyrin | cytosol | - | - | -